One subsystem of AGORA2 Helicobacter pylori Hp H 23, a genome-scale metabolic model of Helicobacter pylori Hp H 23, version 2.01: 9 reactions and 11 genes.
Reactions are grouped by the subsystem they have in other AGORA2 strains.

reaction | equation | compartment | EC | gene rule | PMID
Carbamoyl-Phosphate Synthase (Glutamine-Hydrolysing) | 2 ATP + L-glutamine + H2O + Bicarbonate → 2 ADP + Carbamoyl phosphate + L-glutamate + 2 H+ + phosphate | cytoplasm | 6.3.5.5 | 992068.3.1458_4.peg or 992068.3.872_1.peg | -
aspartate carbamoyltransferase | L-aspartate + Carbamoyl phosphate → N-Carbamoyl-L-aspartate + H+ + phosphate | cytoplasm | 2.1.3.2 | 992068.3.1022_5.peg | -
Dihydroorotase | (S)-dihydroorotate + H2O ⇌ N-Carbamoyl-L-aspartate + H+ | cytoplasm | 3.5.2.3 | 992068.3.1192_6.peg | -
CTP Synthase (Glutamine) | ATP + L-glutamine + H2O + UTP → ADP + CTP + L-glutamate + 2 H+ + phosphate | cytoplasm | 6.3.4.2 | 992068.3.1041_19.peg | -
dihydoorotic acid dehydrogenase (quinone8) | (S)-dihydroorotate + Ubiquinone-8 → Orotate + Ubiquinol-8 | cytoplasm | 1.3.5.2 | 992068.3.948_7.peg | -
Orotidine-5-phosphate pyrophosphate phosphoribosyltransferase | Orotate + 5-Phospho-alpha-D-ribose 1-diphosphate → Orotidine 5-phosphate + Diphosphate | cytoplasm | 2.4.2.10 | 992068.3.1480_13.peg | -
Orotidine-5-Phosphate Decarboxylase | H+ + Orotidine 5-phosphate → CO2 + UMP | cytoplasm | 4.1.1.23 | 992068.3.193_14.peg | -
dihydroorotic acid (menaquinone-8) | (S)-dihydroorotate + Menaquinone 8 → Menaquinol 8 + Orotate | cytoplasm | 1.3.5.2 | 992068.3.948_7.peg | -
yUMP synthetase | alpha-D-Ribose 5-phosphate + uracil ⇌ H2O + Pseudouridine 5-phosphate | cytoplasm | 4.2.1.70 | (unknown gene and AYS70_RS02650) or unknown genes and AYS70_RS00105 and unknown genes and AYS70_RS03295) | -

Subsystem: Pyrimidine synthesis